One subsystem of AGORA 1.03 Listeria monocytogenes SLCC 2378, a genome-scale metabolic model of Listeria monocytogenes SLCC 2378: 4 reactions and 9 genes.

reaction | equation | compartment | EC | gene rule | PMID
L-arabinitol:NADP oxidoreductase | L-arabinitol + NADP+ <=> L-arabinose + H+ + NADPH | cytosol | - | 879088.6.peg.2316 or 879088.6.peg.844 | -
Lacaldehyde reductase (R-propane-1,2-diol forming), NADPH | H+ + (R)-lactaldehyde + NADPH <=> (R)-propane-1,2-diol + NADP+ | cytosol | - | 879088.6.peg.1179 | -
L-ribulose-5-phosphate 3-epimerase | L-Ribulose 5-phosphate <=> L-Xylulose 5-phosphate | cytosol | - | 879088.6.peg.1843 or 879088.6.peg.2674 or 879088.6.peg.2676 or 879088.6.peg.530 or 879088.6.peg.536 | -
Rhamnulokinase | ATP + L-xylulose <=> ADP + H+ + L-Xylulose 1-phosphate | cytosol | - | 879088.6.peg.2875 | -

Subsystem: Pentose and glucuronate interconversions